Murein Biosynthesis in an organism or community that the file does not name
Subsystem of CS_bin_22_pep (JianfengLiu1/Biohydrogen_GEMs_iMeta), a genome-scale metabolic model of an organism or community that the file does not name. It holds 4 reactions and 6 genes.
The model file names no subsystems; reactions are grouped by the subsystem or pathway that their identifiers have in BiGG, VMH, KEGG or MetaCyc, so a group may be only a fragment of its pathway.

reaction | equation | compartment | EC | gene rule | PMID
ACNPLYS: N-Acetylneuraminate pyruvate-lyase | N-Acetyl-D-mannosamine + H2O + Phosphoenolpyruvate ⇌ N-Acetylneuraminate + Phosphate | cytosol | 2.5.1.56 | - | -
MDDCP5pp: Murein D,D-carboxypeptidase (murein5p3p) (periplasm) | H2O + Two linked disacharide pentapeptide and tripeptide murein units (uncrosslinked, middle of chain) → D-Alanine + Two linked disacharide tetrapeptide and tripeptide murein units (uncrosslinked, middle of chain) | periplasm | 3.4.16.4 | - | -
MPTG: Murein polymerizing transglycosylase | 2 Undecaprenyl-diphospho-N-acetylmuramoyl-(N-acetylglucosamine)-L-ala-D-glu-meso-2,6-diaminopimeloyl-D-ala-D-ala [cytosol] → 2 H+ [cytosol] + Two linked disacharide pentapeptide murein units (uncrosslinked, middle of chain) [periplasm] + 2 Undecaprenyl diphosphate [cytosol] | several | - | CS_bin_22_GM000388 or CS_bin_22_GM000424 or CS_bin_22_GM000650 or (CS_bin_22_GM000332 and CS_bin_22_GM000388) or (CS_bin_22_GM000130 and CS_bin_22_GM000332 and CS_bin_22_GM000388) | -
MCTP1Bpp: Murein crosslinking transpeptidase 1B:(A2pm->A2pm) (periplasm) | Two linked disacharide pentapeptide murein units (uncrosslinked, middle of chain) → D-Alanyl-D-alanine + Two disacharide linked murein units, pentapeptide corsslinked tripeptide (A2pm->A2pm) (middle of chain) | periplasm | - | CS_bin_22_GM000331 | -

Genes: CS_bin_22_GM000331, CS_bin_22_GM000388, CS_bin_22_GM000424, CS_bin_22_GM000650, CS_bin_22_GM000332, CS_bin_22_GM000130